One subsystem of ArabidopsisCoreModel (emilpaulitz/PCM), a genome-scale metabolic model of Arabidopsis thaliana: 5 reactions and 10 genes.
The model file names no subsystems; reactions are grouped by the subsystem or pathway that their identifiers have in BiGG, VMH, KEGG or MetaCyc, so a group may be only a fragment of its pathway.

- 4 H+ [chloroplast] + 2 Reduced plastocyanin [thylakoidLumen] + 0.5 Oxygen [thylakoidLumen] => 2 H+ [thylakoidLumen] + 2 Oxidized plastocyanin [thylakoidLumen] + H2O [thylakoidLumen]. cytochrome c oxidase, synechocystis (2 protons) (EC 1.9.3.1), no gene assigned.
- 4 H+ [chloroplast] + 2 Ferrocytochrome c [thylakoidLumen] + 0.5 Oxygen [thylakoidLumen] => 2 H+ [thylakoidLumen] + 2 Ferricytochrome c [thylakoidLumen] + H2O [thylakoidLumen]. cytochrome c oxidase, synechocystis (2 protons) (EC 1.9.3.1), no gene assigned.
- 4 H+ [chloroplast] + O2 [chloroplast] + 2 Plastoquinol-9 [thylakoidMembrane] => 2 Plastoquinone-9 [thylakoidMembrane] + 4 H+ [thylakoidLumen] + 2 H2O [thylakoidLumen]. cytochrome oxidase bd (2 protons) (lumen) (EC 1.10.3.-), encoded by slr1379 and slr1380.
- H+ + NADP+ + 2 Reduced ferredoxin <=> NADPH + 2 Oxidized ferredoxin in the chloroplast. ferredoxin---NADP+ reductase (EC 1.18.1.2), encoded by (ssl0020 or sll1382 or slr0150 or slr1828) and slr1643 and sll0248.
- H+ + 0.5 O2 + NADPH => H2O + NADP+ in the chloroplast. Mehler reaction (EC 1.6.3.2), encoded by sll0550 and sll1521.

Subsystem: Photosynthesis